One subsystem of 1167628.4 (emmamglass/ProbioticsAndWomensHealth), a genome-scale metabolic model of Actinomyces massiliensis 4401292: 16 reactions and 8 genes.
The model file names no subsystems; reactions are grouped by the subsystem or pathway that their identifiers have in BiGG, VMH, KEGG or MetaCyc, so a group may be only a fragment of its pathway.
Identifiers like acq:AM609_04600 are KEGG genes, often of other species, which seem to stand in for this genome's matching genes.

1. (R)-2-Methylmalate Hydro-Lyase, EC 4.2.1.35
   D-Citramalate <=> H2O + Citraconate  (cytosol)
   Genes: acq:AM609_04600 or ard:AXF14_12545

2. 2-methylmaleate hydratase
   Citraconate + H2O <=> D-erythro-3-Methylmalate  (cytosol)
   Genes: acq:AM609_04600 or ard:AXF14_12545

3. (2R,3S)-3-methylmalate:NAD+ oxidoreductase, EC 1.1.1.85
   NAD + D-erythro-3-Methylmalate => NADH + CO2 + 2-Oxobutyrate  (cytosol)
   Genes: ard:AXF14_00350

4. Acetolactate Synthase, EC 2.2.1.6
   Pyruvate + H+ + 2-Oxobutyrate <=> CO2 + 2-Aceto-2-hydroxybutanoate  (cytosol)
   Genes: ahw:NCTC11636_02601 or ard:AXF14_00360

5. (S)-2-Aceto-2-hydroxybutanoate:NADP+ oxidoreductase (isomerizing), EC 1.1.1.86, 5.4.99.3
   2-Aceto-2-hydroxybutanoate <=> (R)-3-Hydroxy-3-methyl-2-oxopentanoate  (cytosol)
   Genes: acto:C3V41_05070

6. (R)-2,3-Dihydroxy-3-methylpentanoate:NADP+ oxidoreductase, EC 1.1.1.86
   NADP + 2,3-Dihydroxy-3-methylvalerate <=> NADPH + H+ + (R)-3-Hydroxy-3-methyl-2-oxopentanoate  (cytosol)
   Genes: acto:C3V41_05070

7. Isopropylmalate Isomerase, EC 4.2.1.33
   3-Isopropylmalate <=> H2O + 2-Isopropylmaleate  (cytosol)
   Genes: acq:AM609_04600 or ard:AXF14_12545

8. Isopropylmalate Isomerase, EC 4.2.1.33
   2-Isopropylmalate <=> 2-Isopropylmaleate + H2O  (cytosol)
   Genes: acq:AM609_04600 or ard:AXF14_12545

9. (2R,3S)-3-isopropylmalate:NAD+ oxidoreductase, EC 1.1.1.85
   NAD + 3-Isopropylmalate <=> 2-isopropyl-3-oxosuccinate + NADH + H+  (cytosol)
   Genes: ard:AXF14_00350

10. Dihydroxy-Acid Dehydratase, EC 4.2.1.9
   2,3-Dihydroxy-3-methylvalerate => H2O + 3MOP  (cytosol)
   Genes: acq:AM609_11135

11. (S)-2-acetolactate pyruvate-lyase (carboxylating), EC 2.2.1.6, 4.1.3.18
   2 Pyruvate + H+ => CO2 + (2S)-2-hydroxy-2-methyl-3-oxobutanoate  (cytosol)
   Genes: ahw:NCTC11636_02601 or ard:AXF14_00360

12. (R)-2,3-Dihydroxy-3-methylbutanoate:NADP+ oxidoreductase (isomerizing), EC 1.1.1.86
   NADPH + H+ + (2S)-2-hydroxy-2-methyl-3-oxobutanoate <=> NADP + (2R)-2,3-dihydroxy-3-methylbutanoate  (cytosol)
   Genes: acto:C3V41_05070

13. (R)-2,3-Dihydroxy-3-methylbutanoate hydro-lyase, EC 4.2.1.9
   (2R)-2,3-dihydroxy-3-methylbutanoate => H2O + 3-Methyl-2-oxobutanoate  (cytosol)
   Genes: acq:AM609_11135

14. 2-Isopropylmalate Synthase, EC 2.3.3.13, 4.1.3.12
   H2O + Acetyl-CoA + 3-Methyl-2-oxobutanoate => CoA + H+ + 2-Isopropylmalate  (cytosol)
   Genes: ard:AXF14_11745

15. (S)-2-Acetolactate methylmutase, EC 1.1.1.86, 5.4.99.3
   (2S)-2-hydroxy-2-methyl-3-oxobutanoate <=> 2-Oxo-3-hydroxyisovalerate  (cytosol)
   Genes: acto:C3V41_05070

16. (R)-2,3-Dihydroxy-3-methylbutanoate:NADP+ oxidoreductase, EC 1.1.1.86
   NADP + 2,3-Dihydroxy-isovalerate <=> NADPH + H+ + 2-Oxo-3-hydroxyisovalerate  (cytosol)
   Genes: acto:C3V41_05070

Genes: acq:AM609_04600, ard:AXF14_12545, ard:AXF14_00350, acq:AM609_11135, ard:AXF14_11745, ahw:NCTC11636_02601, ard:AXF14_00360, acto:C3V41_05070

Subsystem: Valine, leucine and isoleucine biosynthesis